One subsystem of LPL_RA9 (Devlin-Moyer/macaw), a genome-scale metabolic model of Lactiplantibacillus plantarum WCFS1: 3 reactions and 3 genes.

1. ornithine carbamoyltransferase;ornithine carbamoyltransferase, catabolic;L-ornithine carbamoyltransferase, EC 2.1.3.3
   carbamoyl phosphate + L-ornithine <-> L-citrulline + H+ + phosphate  (system)
   Genes: lp_0532

2. argininosuccinate synthase;arginosuccinate synthetase, EC 6.3.4.5
   ATP + L-aspartate + L-citrulline -> AMP + L-arginino-succinate + diphosphate + H+  (system)
   Genes: lp_0775

3. argininosuccinate lyase;argininosuccinase, EC 4.3.2.1
   L-arginino-succinate <-> L-arginine + fumarate  (system)
   Genes: lp_0776

Subsystem: urea cycle